One subsystem of SRR9219863.asm1 (Gibbons-Lab/2021_microbiome_course_data), a genome-scale metabolic model of an organism or community that the file does not name: 3 reactions and 5 genes.
The model file names no subsystems; reactions are grouped by the subsystem or pathway that their identifiers have in BiGG, VMH, KEGG or MetaCyc, so a group may be only a fragment of its pathway.

reaction | equation | compartment | EC | gene rule | PMID
Glutathione peroxidase | 2 Reduced glutathione + Hydrogen peroxide => Oxidized glutathione + 2 H2O | extracellular space | 1.11.1.9 | k141_677_5 | -
Glutathione peridoxase | 2 Reduced glutathione + Hydrogen peroxide => Oxidized glutathione + 2 H2O | cytosol | 1.11.1.9 | k141_1155_52 or k141_486_1 or k141_677_5 or k141_677_61 | -
Glutathione hydralase (periplasmic) | Reduced glutathione + H2O => Cys Gly + L-Glutamate | cytosol | 3.4.19.13 | k141_434_109 | -

Subsystem: Glutathione metabolism